One subsystem of TBepi149_SEED_model (celawson87/reverseEcology), a genome-scale metabolic model of an organism or community that the file does not name: 8 reactions and 9 genes.
The model file names no subsystems; reactions are grouped by the subsystem or pathway that their identifiers have in BiGG, VMH, KEGG or MetaCyc, so a group may be only a fragment of its pathway.

1. L-Homoserine:NADP+ oxidoreductase, EC 1.1.1.3
   NADP + L-Homoserine <=> H+ + L-Aspartate4-semialdehyde + NADPH  (cytosol_0)
   Genes: TBepi149_CDS_952

2. L-Homoserine:NAD+ oxidoreductase, EC 1.1.1.3
   NAD + L-Homoserine <=> H+ + L-Aspartate4-semialdehyde + NADH  (cytosol_0)
   Genes: TBepi149_CDS_952

3. 3-Phospho-D-glycerate:NAD+ 2-oxidoreductase, EC 1.1.1.95
   NAD + 3-Phosphoglycerate <=> H+ + NADH + 3-Phosphonooxypyruvate  (cytosol_0)
   Genes: TBepi149_CDS_862

4. 3-Phosphoserine:2-oxoglutarate aminotransferase, EC 2.6.1.52
   phosphoserine + 2-Oxoglutarate <=> 3-Phosphonooxypyruvate + L-Glutamate  (cytosol_0)
   Genes: TBepi149_CDS_860

5. O-Phospho-L-homoserine phospho-lyase (adding water), EC 4.2.99.2
   H2O + O-Phospho-L-homoserine => L-Threonine + H+ + Phosphate  (cytosol_0)
   Genes: TBepi149_CDS_953 or TBepi149_CDS_954

6. 5,10-Methylenetetrahydrofolate:glycine hydroxymethyltransferase, EC 2.1.2.1
   H2O + 5-10-Methylenetetrahydrofolate + Glycine <=> Tetrahydrofolate + L-Serine  (cytosol_0)
   Genes: TBepi149_CDS_961

7. L-Serine hydro-lyase (adding indoleglycerol-phosphate), EC 4.2.1.20
   Indoleglycerol phosphate + L-Serine => L-Tryptophan + Glyceraldehyde3-phosphate + H2O  (cytosol_0)
   Genes: TBepi149_CDS_995 and TBepi149_CDS_996

8. L-O-Phosphoserine phosphohydrolase, EC 3.1.3.3
   phosphoserine + H2O => H+ + Phosphate + L-Serine  (cytosol_0)
   Genes: TBepi149_CDS_1423

Genes: TBepi149_CDS_952, TBepi149_CDS_862, TBepi149_CDS_953, TBepi149_CDS_954, TBepi149_CDS_995, TBepi149_CDS_996, TBepi149_CDS_860, TBepi149_CDS_961, TBepi149_CDS_1423

Subsystem: Glycine, serine and threonine metabolism